Phenylalanine, tyrosine and tryptophan biosynthesis in Lacticaseibacillus rhamnosus
Subsystem of Lactobacillus rhamnosus strain Lr138 (Tjmoutinho/Lactobacillus), a genome-scale metabolic model of Lacticaseibacillus rhamnosus. It holds 6 reactions and 7 genes.
The model file names no subsystems; reactions are grouped by the subsystem or pathway that their identifiers have in BiGG, VMH, KEGG or MetaCyc, so a group may be only a fragment of its pathway.

1. L-arogenate:2-oxoglutarate aminotransferase (rxn01270_c), EC 2.6.1.57, 2.6.1.78
   Oxaloacetate + Pretyrosine <-> L-Aspartate + Prephenate  (cytosol)
   Genes: 47715_.SBML_DOT__peg_._1368 or 47715_.SBML_DOT__peg_._657

2. N-(5-Phospho-D-ribosyl)anthranilate:pyrophosphate phosphoribosyl-transferase (rxn00791_c), EC 2.4.2.18
   Anthranilate + PRPP -> PPi + H+ + N-5-phosphoribosyl-anthranilate  (cytosol)
   Genes: 47715_.SBML_DOT__peg_._2572

3. N-(5-Phospho-beta-D-ribosyl)anthranilate ketol-isomerase (rxn02508_c), EC 5.3.1.24
   N-5-phosphoribosyl-anthranilate <-> 1-(2-carboxyphenylamino)-1-deoxyribulose 5-phosphate  (cytosol)
   Genes: 47715_.SBML_DOT__peg_._1243

4. 1-(2-Carboxyphenylamino)-1-deoxy-D-ribulose-5-phosphate carboxy-lyase(cyclizing) (rxn02507_c), EC 4.1.1.48
   H+ + 1-(2-carboxyphenylamino)-1-deoxyribulose 5-phosphate -> H2O + CO2 + Indoleglycerol phosphate  (cytosol)
   Genes: 47715_.SBML_DOT__peg_._1242

5. (1S,2R)-1-C-(indol-3-yl)glycerol 3-phosphate D-glyceraldehyde-3-phosphate-lyase (rxn01682_c), EC 4.1.2.8, 4.2.1.20
   Indoleglycerol phosphate <-> Glyceraldehyde3-phosphate + indol  (cytosol)
   Genes: 47715_.SBML_DOT__peg_._1244 and 47715_.SBML_DOT__peg_._1245

6. L-serine hydro-lyase (adding indole; L-tryptophan-forming) (rxn00474_c), EC 4.2.1.122, 4.2.1.20
   L-Serine + indol -> H2O + L-Tryptophan  (cytosol)
   Genes: 47715_.SBML_DOT__peg_._1244 and 47715_.SBML_DOT__peg_._1245

Genes: 47715_.SBML_DOT__peg_._1244, 47715_.SBML_DOT__peg_._1245, 47715_.SBML_DOT__peg_._1368, 47715_.SBML_DOT__peg_._657, 47715_.SBML_DOT__peg_._1243, 47715_.SBML_DOT__peg_._2572, 47715_.SBML_DOT__peg_._1242